Cardiolipin Biosynthesis CL(i-13:0/i-12:0/a-15:0/a-13:0) (SMP0056922, PW057843)

Organism: Homo sapiens
Category: Disease

Summary
Cardiolipin (CL) is an important component of the inner mitochondrial membrane where it constitutes about 20% of the total lipid composition. It is essential for the optimal function of numerous enzymes that are involved in mitochondrial energy metabolism. (Wikipedia) Cardiolipin biosynthesis occurs mainly in the mitochondria, but there also exists an alternative synthesis route for CDP-diacylglycerol that takes place in the endoplasmic reticulum. This second route may supplement this pathway. All membrane-localized enzymes are coloured dark green in the image. First, dihydroxyacetone phosphate (or glycerone phosphate) from glycolysis is used by the cytosolic enzyme glycerol-3-phosphate dehydrogenase [NAD(+)] to synthesize sn-glycerol 3-phosphate. Second, the mitochondrial outer membrane enzyme glycerol-3-phosphate acyltransferase esterifies an acyl-group to the sn-1 position of sn-glycerol 3-phosphate to form 1-acyl-sn-glycerol 3-phosphate (lysophosphatidic acid or LPA). Third, the enzyme 1-acyl-sn-glycerol-3-phosphate acyltransferase converts LPA into phosphatidic acid (PA or 1,2-diacyl-sn-glycerol 3-phosphate) by esterifying an acyl-group to the sn-2 position of the glycerol backbone. PA is then transferred to the inner mitochondrial membrane to continue cardiolipin synthesis. Fourth, magnesium-dependent phosphatidate cytidylyltransferase catalyzes the conversion of PA into CDP-diacylglycerol. Fifth, CDP-diacylglycerol--glycerol-3-phosphate 3-phosphatidyltransferase synthesizes phosphatidylglycerophosphate (PGP). Sixth, phosphatidylglycerophosphatase and protein-tyrosine phosphatase dephosphorylates PGP to form phosphatidylglycerol (PG). Last, cardiolipin synthase catalyzes the synthesis of cardiolipin by transferring a phosphatidyl group from a second CDP-diacylglycerol to PG. It requires a divalent metal cation cofactor. Newly synthesized cardiolipins undergo remodeling, a process carried out by the enzyme tafazzin. A mutated tafazzin gene disrupts this post-synthetic remodeling and causes Barth syndrome (BTHS), an X-linked human disease (PMID: 16973164). BTHS patients seem to lack acyl specificity and consequently, many potential cardiolipin species can exist (PMID: 16226238).

Proteins
Phosphatidate cytidylyltransferase 2 (CDS2, O95674); Cardiolipin synthase (CRLS1, Q9UJA2); CDP-diacylglycerol--glycerol-3-phosphate 3-phosphatidyltransferase, mitochondrial (PGS1, Q32NB8); Glycerol-3-phosphate acyltransferase 1, mitochondrial (GPAM, Q9HCL2); Glycerol-3-phosphate dehydrogenase [NAD(+)], cytoplasmic (GPD1, P21695); Phosphatidylglycerophosphatase and protein-tyrosine phosphatase 1 (PTPMT1, Q8WUK0); 1-acyl-sn-glycerol-3-phosphate acyltransferase epsilon (AGPAT5, Q9NUQ2)

Metabolites
CDP-DG(a-15:0/a-13:0); CDP-DG(i-13:0/i-12:0); CL(i-13:0/i-12:0/a-15:0/a-13:0); Coenzyme A; Cytidine monophosphate; Cytidine triphosphate; Dihydroxyacetone phosphate; Glycerol 3-phosphate; Hydrogen Ion; Isododecanoyl-CoA; Isotridecanoyl-CoA; LPA(i-13:0/0:0); NAD; NADH; PA(i-13:0/i-12:0); PG(i-13:0/i-12:0); PGP(i-13:0/i-12:0); Phosphate; Pyrophosphate; Water

Steps
1. NADH + Dihydroxyacetone phosphate + Hydrogen Ion => NAD + Glycerol 3-phosphate; catalyst: Glycerol-3-phosphate dehydrogenase [NAD(+)], cytoplasmic (GPD1)
2. Isotridecanoyl-CoA + Glycerol 3-phosphate => Coenzyme A + LPA(i-13:0/0:0); catalyst: Glycerol-3-phosphate acyltransferase 1, mitochondrial (GPAM)
3. LPA(i-13:0/0:0) + Isododecanoyl-CoA => Coenzyme A + PA(i-13:0/i-12:0); catalyst: 1-acyl-sn-glycerol-3-phosphate acyltransferase epsilon (AGPAT5)
4. Cytidine triphosphate + PA(i-13:0/i-12:0) => CDP-DG(i-13:0/i-12:0) + Pyrophosphate; catalyst: Phosphatidate cytidylyltransferase 2 (CDS2); EC 2.7.7.41
5. CDP-DG(i-13:0/i-12:0) + Glycerol 3-phosphate => Cytidine monophosphate + PGP(i-13:0/i-12:0); catalyst: CDP-diacylglycerol--glycerol-3-phosphate 3-phosphatidyltransferase, mitochondrial (PGS1); EC 2.7.8.5
6. Water + PGP(i-13:0/i-12:0) => PG(i-13:0/i-12:0) + Phosphate; catalyst: Phosphatidylglycerophosphatase and protein-tyrosine phosphatase 1 (PTPMT1)
7. CDP-DG(a-15:0/a-13:0) + PG(i-13:0/i-12:0) => Cytidine monophosphate + CL(i-13:0/i-12:0/a-15:0/a-13:0); catalyst: Cardiolipin synthase (CRLS1)

Linked pathways
Glycolysis via Dihydroxyacetone phosphate

References
PMID 16678169, PMID 21173190, PMID 22409430, PMID 18238778, PMID 16460752, PMID 24549054, PMID 7772607, PMID 14702039, PMID 17974005